One subsystem of KBase model GCF_000237995.1, a genome-scale metabolic model of Pediococcus claussenii ATCC BAA-344: 10 reactions and 8 genes.
The model file names no subsystems; reactions are grouped by the subsystem or pathway that their identifiers have in BiGG, VMH, KEGG or MetaCyc, so a group may be only a fragment of its pathway.

1. acetyl-CoA:L-serine O-acetyltransferase, EC 2.3.1.30
   Acetyl-CoA + L-Serine => CoA + O-Acetyl-L-serine  (cytosol)
   Genes: PECL_RS05630

2. O3-acetyl-L-serine:hydrogen-sulfide 2-amino-2-carboxyethyltransferase, EC 2.5.1.47, 2.5.1.65
   H2S + O-Acetyl-L-serine => Acetate + L-Cysteine  (cytosol)
   Genes: PECL_RS05635

3. L-Cysteine hydrogen-sulfide-lyase (deaminating; pyruvate-forming), EC 4.1.99.1, 4.4.1.1, 4.4.1.28
   H2O + L-Cysteine => NH3 + Pyruvate + H+ + H2S  (cytosol)
   Genes: PECL_RS07355

4. Methylthioadenosine methylthioribohydrolase, EC 3.2.2.16, 3.2.2.9
   H2O + 5-Methylthioadenosine <=> Adenine + 5-Methylthio-D-ribose  (cytosol)
   Genes: PECL_RS03900

5. S-Adenosyl-L-homocysteine homocysteinylribohydrolase, EC 3.2.2.9
   H2O + S-Adenosyl-homocysteine <=> Adenine + S-Ribosylhomocysteine  (cytosol)
   Genes: PECL_RS03900

6. 5-Methyltetrahydropteroyltri-L-glutamate:L-homocysteine S-methyltransferase, EC 2.1.1.14
   Homocysteine + 5-Methyltetrahydropteroyltri-L-glutamate <=> L-Methionine + Tetrahydropteroyltri-L-glutamate  (cytosol)
   Genes: PECL_RS01455

7. ATP:L-methionine S-adenosyltransferase, EC 2.5.1.6
   H2O + ATP + L-Methionine => Phosphate + PPi + S-Adenosyl-L-methionine + H+  (cytosol)
   Genes: PECL_RS05705

8. L-methionine:oxidized-thioredoxin S-oxidoreductase, EC 1.8.4.13, 1.8.4.14
   H2O + L-Methionine + trdox <=> L-Methionine S-oxide + trdrd  (cytosol)
   Genes: PECL_RS01445 and PECL_RS04480

9. S-adenosyl-L-methionine methylthioadenosine-lyase (1-aminocyclopropane-1-carboxylate-forming), EC 4.4.1.14
   H+ + 5-Methylthioadenosine + 1-Aminocyclopropane-1-carboxylate => S-Adenosyl-L-methionine  (cytosol)

10. 5-Methyltetrahydrofolate:L-homocysteine S-methyltransferase, EC 2.1.1.13
   Homocysteine + 5-Methyltetrahydrofolate => L-Methionine + Tetrahydrofolate  (cytosol)

Genes: PECL_RS05630, PECL_RS03900, PECL_RS05635, PECL_RS01455, PECL_RS07355, PECL_RS05705, PECL_RS01445, PECL_RS04480

Subsystem: Cysteine and methionine metabolism